Gut microbiome atlas model msp_1794: Glutathione metabolism
Organism: Haemophilus paraphrohaemolyticus (metagenomic species pangenome msp_1794)
8 reactions.
The model file names no subsystems; reactions are grouped by the subsystem or pathway that their identifiers have in BiGG, VMH, KEGG or MetaCyc, so a group may be only a fragment of its pathway.

reaction | equation | compartment | EC | gene rule | PMID
glutathione:NADP+ oxidoreductase | NADPH + H+ + Oxidized glutathione → NADP + 2 GSH | cytosol | 1.6.4.2, 1.8.1.7 | - | -
glutathione hydralase (periplasmic) | H2O + GSH ⇌ L-Glutamate + Cys-Gly | cytosol | 2.3.2.2, 3.4.11.4 | - | -
L-Glutamate:L-cysteine gamma-ligase (ADP-forming) | ATP + L-Glutamate + L-Cysteine → ADP + Phosphate + H+ + gamma-Glutamylcysteine | cytosol | 6.3.2.2 | - | -
membrane alanyl aminopeptidase | H2O + Cys-Gly ⇌ Glycine + L-Cysteine | cytosol | 3.4.11.2, 3.4.11.1, 3.4.11.23, 3.4.13.3 | - | -
gamma-L-Glutamyl-L-cysteinyl-glycine:spermidine ligase (ADP-forming) | ATP + GSH + Spermidine → ADP + Phosphate + H+ + Glutathionylspermidine | cytosol | 6.3.1.8, 6.3.1.9 | - | -
gamma-L-Glutamyl-L-cysteinyl-glycine:spermidine amidase | H2O + Glutathionylspermidine ⇌ GSH + Spermidine | cytosol | 3.5.1.-, 3.5.1.78 | - | -
2'-deoxyribonucleoside-diphosphate:tryparedoxin-disulfide | H2O + 2'-Deoxyribonucleoside diphosphate + Tryparedoxin disulfide → 2 H+ + Ribonucleoside diphosphate + Tryparedoxin | cytosol | 1.17.4.1 | - | -
2'-deoxyribonucleoside-diphosphate:trypanothione-disulfide | TSH + Ribonucleoside diphosphate → H2O + TSST + 2'-Deoxyribonucleoside diphosphate | cytosol | 1.17.4.1 | - | -